Nicotinate and nicotinamide metabolism in Leisingera methylohalidivorans DSM 14336
Subsystem of KBase model GCF_000511355.1, a genome-scale metabolic model of Leisingera methylohalidivorans DSM 14336. It holds 14 reactions and 16 genes.
The model file names no subsystems; reactions are grouped by the subsystem or pathway that their identifiers have in BiGG, VMH, KEGG or MetaCyc, so a group may be only a fragment of its pathway.

reaction | equation | compartment | EC | gene rule | PMID
Nicotinamide ribonucleotide phosphohydrolase | H2O + Nicotinamide ribonucleotide => Phosphate + N-Ribosylnicotinamide | cytosol | 3.1.3.5 | METH_RS06945 | -
N-Ribosylnicotinamide:orthophosphate ribosyltransferase | Phosphate + N-Ribosylnicotinamide <=> H+ + Nicotinamide + Ribose 1-phosphate | cytosol | 2.4.2.1 | METH_RS03260 | -
Nicotinamide amidohydrolase | H2O + Nicotinamide => NH3 + Niacin | cytosol | 3.5.1.19, 3.5.1.4 | METH_RS18165 | -
Nicotinate D-ribonucleoside:orthophosphate ribosyltransferase | Phosphate + Nicotinate D-ribonucleoside <=> H+ + Niacin + Ribose 1-phosphate | cytosol | 2.4.2.1 | METH_RS03260 | -
Nicotinate D-ribonucleotide:diphosphate phosphoribosyltransferase | PPi + Nicotinate ribonucleotide <=> PRPP + Niacin | cytosol | 2.4.2.11 | METH_RS18155 | -
Nicotinate-nucleotide:pyrophosphate phosphoribosyltransferase (carboxylating) | H+ + PRPP + Quinolinate => CO2 + PPi + Nicotinate ribonucleotide | cytosol | 2.4.2.19 | METH_RS16260 and METH_RS01905 | -
Nicotinate D-ribonucleotide phosphohydrolase | H2O + Nicotinate ribonucleotide => Phosphate + Nicotinate D-ribonucleoside | cytosol | 3.1.3.5 | METH_RS06945 | -
ATP:nicotinamide-nucleotide adenylyltransferase | ATP + Nicotinate ribonucleotide <=> PPi + Deamido-NAD | cytosol | 2.7.7.1, 2.7.7.18 | METH_RS01865 | -
Deamido-NAD+:L-glutamine amido-ligase (AMP-forming) | H2O + ATP + L-Glutamine + Deamido-NAD => NAD + PPi + AMP + L-Glutamate + 2 H+ | cytosol | 6.3.5.1 | METH_RS01710 | -
deamido-NAD+:ammonia ligase (AMP-forming) | ATP + NH3 + Deamido-NAD => NAD + PPi + AMP + 2 H+ | cytosol | 6.3.1.5, 6.3.5.1 | METH_RS01710 | -
NADPH:NAD+ oxidoreductase (B-specific) | NAD + NADPH <=> NADH + NADP | cytosol | 1.6.1.1, 1.6.1.2, 1.6.1.3 | METH_RS17820 or (METH_RS04265 and METH_RS11755) or (METH_RS11750 and METH_RS04270) | -
ATP:NAD+ 2'-phosphotransferase | ATP + NAD <=> NADP + ADP + H+ | cytosol | 2.7.1.23 | METH_RS06780 | -
L-aspartate:oxygen oxidoreductase | O2 + L-Aspartate => H2O2 + H+ + Iminoaspartate | cytosol | 1.4.3.16 | METH_RS01910 | -
glycerone phosphate:iminosuccinate alkyltransferase (cyclizing) | Glycerone-phosphate + Iminoaspartate => 2 H2O + Phosphate + Quinolinate | cytosol | 2.5.1.72 | METH_RS01915 | -

Genes: METH_RS01915, METH_RS06945, METH_RS01710, METH_RS16260, METH_RS01905, METH_RS18165, METH_RS01865, METH_RS03260, METH_RS17820, METH_RS04265, METH_RS11755, METH_RS11750, METH_RS04270, METH_RS18155, METH_RS06780, METH_RS01910